One subsystem of 29332.0 (lanl/friendlyNets), a genome-scale metabolic model of Domibacillus aminovorans: 3 reactions and 6 genes.
The model file names no subsystems; reactions are grouped by the subsystem or pathway that their identifiers have in BiGG, VMH, KEGG or MetaCyc, so a group may be only a fragment of its pathway.

1. Sedoheptulose 1,7-bisphosphate D-glyceraldehyde-3-phosphate-lyase, EC 4.1.2.-, 4.1.2.13
   Sedoheptulose 1,7-bisphosphate ⇌ D-Erythrose4-phosphate + Glycerone-phosphate  (cytosol)
   Genes: WP_018395806.1 or WP_018394876.1

2. D-Fructose 6-phosphate:D-glyceraldehyde-3-phosphate glycolaldehyde transferase, EC 2.2.1.1
   D-fructose-6-phosphate + Glyceraldehyde3-phosphate ⇌ D-Xylulose5-phosphate + D-Erythrose4-phosphate  (cytosol)
   Genes: WP_063975171.1 or WP_018392795.1 or WP_018395807.1 or WP_063975172.1

3. D-fructose-6-phosphate D-erythrose-4-phosphate-lyase (adding phosphate, acetyl-phosphate-forming), EC 4.1.2.22
   6-O-phosphonato-beta-D-fructofuranose + Phosphate → H2O + Acetylphosphate + D-Erythrose4-phosphate  (cytosol)

Subsystem: Carbon fixation in photosynthetic organisms